Pentose phosphate pathway in an organism or community that the file does not name
Subsystem of CHCC10675 (Chrats-Melkonian/mi_cheese), a genome-scale metabolic model of an organism or community that the file does not name. It holds 11 reactions and 9 genes.
The model file names no subsystems; reactions are grouped by the subsystem or pathway that their identifiers have in BiGG, VMH, KEGG or MetaCyc, so a group may be only a fragment of its pathway.

- 2-Dehydro-3-deoxy-D-gluconate 6-phosphate => Glyceraldehyde 3-phosphate + Pyruvate in the cytosol. 2-dehydro-3-deoxy-phosphogluconate aldolase (EC 4.1.2.55), encoded by CHCC10675_ID_29_38.
- Glyceraldehyde 3-phosphate + Sedoheptulose 7-phosphate <=> D-Erythrose 4-phosphate + D-Fructose 6-phosphate in the cytosol. Transaldolase (EC 2.2.1.2), no gene assigned.
- D-Erythrose 4-phosphate + D-Xylulose 5-phosphate <=> D-Fructose 6-phosphate + Glyceraldehyde 3-phosphate in the cytosol. Transketolase (EC 2.2.1.1), encoded by CHCC10675_ID_29_37.
- Alpha-D-Ribose 5-phosphate + D-Xylulose 5-phosphate <=> Glyceraldehyde 3-phosphate + Sedoheptulose 7-phosphate in the cytosol. Transketolase (EC 2.2.1.1), encoded by CHCC10675_ID_29_37.
- D-Glucose 6-phosphate + Nicotinamide adenine dinucleotide phosphate <=> 6-phospho-D-glucono-1,5-lactone + H+ + Nicotinamide adenine dinucleotide phosphate - reduced in the cytosol. Glucose 6-phosphate dehydrogenase (EC 1.1.1.49), encoded by CHCC10675_ID_1_20.
- 6-phospho-D-glucono-1,5-lactone + H2O => 6-Phospho-D-gluconate + H+ in the cytosol. 6-phosphogluconolactonase (EC 3.1.1.31), encoded by CHCC10675_ID_24_32.
- 6-Phospho-D-gluconate + Nicotinamide adenine dinucleotide phosphate => CO2 + Nicotinamide adenine dinucleotide phosphate - reduced + D-Ribulose 5-phosphate in the cytosol. Phosphogluconate dehydrogenase (EC 1.1.1.44), encoded by CHCC10675_ID_27_16 or CHCC10675_ID_59_9.
- D-Ribulose 5-phosphate <=> D-Xylulose 5-phosphate in the cytosol. Ribulose 5-phosphate 3-epimerase (EC 5.1.3.1), encoded by CHCC10675_ID_22_18.
- Alpha-D-Ribose 5-phosphate <=> D-Ribulose 5-phosphate in the cytosol. Ribose-5-phosphate isomerase (EC 5.3.1.6), encoded by CHCC10675_ID_1_9.
- D-Glucose 6-phosphate <=> Beta D glucose 6 phosphate in the cytosol. Glucose 6 phosphate isomerase (EC 5.3.1.9), encoded by CHCC10675_ID_24_14.
- Nicotinamide adenine dinucleotide phosphate + Beta D glucose 6 phosphate => 6-phospho-D-glucono-1,5-lactone + H+ + Nicotinamide adenine dinucleotide phosphate - reduced in the cytosol. Beta-D-Glucose-6-phosphate NADP+ 1-oxoreductase (EC 1.1.1.49), no gene assigned.

Genes: CHCC10675_ID_29_38, CHCC10675_ID_1_20, CHCC10675_ID_24_14, CHCC10675_ID_27_16, CHCC10675_ID_59_9, CHCC10675_ID_24_32, CHCC10675_ID_22_18, CHCC10675_ID_1_9, CHCC10675_ID_29_37